A KEGG organism pathway
Organism: Alienimonas californiensis (Prokaryotes > Bacteria > Planctomycetota > Alienimonas)
Genes are placed on KEGG's reference pathway by orthology. The organism may not use every step.

Reaction sequence 1
1) Pyruvate => (S)-2-Acetolactate. (S)-2-Acetolactate + CO2 <=> 2 Pyruvate (R00226, EC 2.2.1.6). Catalysed by acetolactate synthase I/II/III large subunit: ilvB (CA12_01840); acetolactate synthase I/III small subunit: ilvH (CA12_12280).
2) (S)-2-Acetolactate <=> 3-Hydroxy-3-methyl-2-oxobutanoic acid (R05071, EC 1.1.1.86). Catalysed by ketol-acid reductoisomerase: ilvC (CA12_12290).
3) 3-Hydroxy-3-methyl-2-oxobutanoic acid => (R)-2,3-Dihydroxy-3-methylbutanoate. (R)-2,3-Dihydroxy-3-methylbutanoate + NADP+ <=> 3-Hydroxy-3-methyl-2-oxobutanoic acid + NADPH + H+ (R04440, EC 1.1.1.86). Catalysed by ketol-acid reductoisomerase: ilvC.
- Alternative to steps 2-3: (S)-2-Acetolactate => (R)-2,3-Dihydroxy-3-methylbutanoate. (R)-2,3-Dihydroxy-3-methylbutanoate + NADP+ <=> (S)-2-Acetolactate + NADPH + H+ (R04439, EC 1.1.1.86). Catalysed by ketol-acid reductoisomerase: ilvC.
4) (R)-2,3-Dihydroxy-3-methylbutanoate => 3-Methyl-2-oxobutanoic acid. (R)-2,3-Dihydroxy-3-methylbutanoate <=> 3-Methyl-2-oxobutanoic acid + H2O (R04441, EC 4.2.1.9). Catalysed by dihydroxy-acid dehydratase: ilvD_1 (CA12_18510), ilvD_2 (CA12_20420).
5) 3-Methyl-2-oxobutanoic acid <=> L-Valine. L-Valine + 2-Oxoglutarate <=> 3-Methyl-2-oxobutanoic acid + L-Glutamate (R01214, EC 2.6.1.42). Catalysed by branched-chain amino acid aminotransferase: dat (CA12_07830), ilvE (CA12_24450).
6) New starting compound: 2-Oxobutanoate => (S)-2-Aceto-2-hydroxybutanoate. Pyruvate + 2-Oxobutanoate <=> (S)-2-Aceto-2-hydroxybutanoate + CO2 (R08648, EC 2.2.1.6). Catalysed by acetolactate synthase I/II/III large subunit: ilvB; acetolactate synthase I/III small subunit: ilvH.
7) (S)-2-Aceto-2-hydroxybutanoate <=> (R)-3-Hydroxy-3-methyl-2-oxopentanoate (R05069, EC 1.1.1.86). Catalysed by ketol-acid reductoisomerase: ilvC.
8) (R)-3-Hydroxy-3-methyl-2-oxopentanoate => (R)-2,3-Dihydroxy-3-methylpentanoate. (R)-2,3-Dihydroxy-3-methylpentanoate + NADP+ <=> (R)-3-Hydroxy-3-methyl-2-oxopentanoate + NADPH + H+ (R05068, EC 1.1.1.86). Catalysed by ketol-acid reductoisomerase: ilvC.
9) (R)-2,3-Dihydroxy-3-methylpentanoate => (S)-3-Methyl-2-oxopentanoic acid. (R)-2,3-Dihydroxy-3-methylpentanoate <=> (S)-3-Methyl-2-oxopentanoic acid + H2O (R05070, EC 4.2.1.9). Catalysed by dihydroxy-acid dehydratase: ilvD_1, ilvD_2.
10) (S)-3-Methyl-2-oxopentanoic acid <=> L-Isoleucine. L-Isoleucine + 2-Oxoglutarate <=> (S)-3-Methyl-2-oxopentanoic acid + L-Glutamate (R02199, EC 2.6.1.42). Catalysed by branched-chain amino acid aminotransferase: dat, ilvE.

Reaction sequence 2
1) L-Glutamate => N-Acetyl-L-glutamate. Acetyl-CoA + L-Glutamate <=> CoA + N-Acetyl-L-glutamate (R00259, EC 2.3.1.1). Catalysed by amino-acid N-acetyltransferase: argA (CA12_42260); glutamate N-acetyltransferase / amino-acid N-acetyltransferase: argJ (CA12_41610).
2) N-Acetyl-L-glutamate => N-Acetyl-L-glutamate 5-phosphate. ATP + N-Acetyl-L-glutamate <=> ADP + N-Acetyl-L-glutamate 5-phosphate (R02649, EC 2.7.2.8). Catalysed by acetylglutamate kinase: argB (CA12_30570).
3) N-Acetyl-L-glutamate 5-phosphate => N-Acetyl-L-glutamate 5-semialdehyde. N-Acetyl-L-glutamate 5-semialdehyde + Orthophosphate + NADP+ <=> N-Acetyl-L-glutamate 5-phosphate + NADPH + H+ (R03443, EC 1.2.1.38). Catalysed by N-acetyl-gamma-glutamyl-phosphate reductase: argC (CA12_41640).
4) N-Acetyl-L-glutamate 5-semialdehyde => N-Acetylornithine. N-Acetylornithine + 2-Oxoglutarate <=> N-Acetyl-L-glutamate 5-semialdehyde + L-Glutamate (R02283, EC 2.6.1.11). Catalysed by acetylornithine/N-succinyldiaminopimelate aminotransferase: argD (CA12_30560).
5) N-Acetylornithine => L-Ornithine. N-Acetylornithine + H2O <=> Acetate + L-Ornithine (R00669, EC 3.5.1.16). Catalysed by acetylornithine deacetylase: argE (CA12_14290). Alternatively: N-Acetylornithine + L-Glutamate <=> L-Ornithine + N-Acetyl-L-glutamate (R02282, EC 2.3.1.35). Catalysed by glutamate N-acetyltransferase / amino-acid N-acetyltransferase: argJ.

Reaction sequence 3
1) Oxaloacetate + Acetyl-CoA => Citrate. Citrate + CoA <=> Acetyl-CoA + H2O + Oxaloacetate (R00351, EC 2.3.3.1, 2.3.3.5). Catalysed by citrate synthase: citZ (CA12_00670), mmgD (CA12_15130).
2) Citrate => Isocitrate. Citrate <=> cis-Aconitate + H2O (R01325, EC 4.2.1.3). Catalysed by aconitate hydratase: acoA (CA12_34980). Then: Isocitrate <=> cis-Aconitate + H2O (R01900, EC 4.2.1.3). Catalysed by aconitate hydratase: acoA. Alternatively: Citrate <=> Isocitrate (R01324, EC 4.2.1.3). Catalysed by aconitate hydratase: acoA.
3) Isocitrate => 2-Oxoglutarate. Isocitrate + NAD+ <=> 2-Oxoglutarate + CO2 + NADH + H+ (R00709, EC 1.1.1.41). Catalysed by isocitrate dehydrogenase (NAD+): icd (CA12_15100).

Reaction sequence 4
1) 3-Methyl-2-oxobutanoic acid + Acetyl-CoA => alpha-Isopropylmalate. alpha-Isopropylmalate + CoA <=> Acetyl-CoA + 3-Methyl-2-oxobutanoic acid + H2O (R01213, EC 2.3.3.13). Catalysed by 2-isopropylmalate synthase: leuA_1 (CA12_24680), leuA_2 (CA12_42050), leuA_3 (CA12_42740).
2) alpha-Isopropylmalate => (2R,3S)-3-Isopropylmalate. alpha-Isopropylmalate <=> 2-Isopropylmaleate + H2O (R03968, EC 4.2.1.33). Catalysed by 3-isopropylmalate/(R)-2-methylmalate dehydratase large subunit: leuC (CA12_14120); 3-isopropylmalate/(R)-2-methylmalate dehydratase small subunit: leuD1 (CA12_24570). Then: (2R,3S)-3-Isopropylmalate <=> 2-Isopropylmaleate + H2O (R04001, EC 4.2.1.33). Catalysed by 3-isopropylmalate/(R)-2-methylmalate dehydratase large subunit: leuC; 3-isopropylmalate/(R)-2-methylmalate dehydratase small subunit: leuD1.
3) (2R,3S)-3-Isopropylmalate => 4-Methyl-2-oxopentanoate. (2R,3S)-3-Isopropylmalate + NAD+ <=> (2S)-2-Isopropyl-3-oxosuccinate + NADH + H+ (R04426, EC 1.1.1.85). Catalysed by 3-isopropylmalate dehydrogenase: leuB (CA12_34890). Then: 4-Methyl-2-oxopentanoate + CO2 <=> (2S)-2-Isopropyl-3-oxosuccinate (R01652). Non-enzymatic.

Reaction sequence 5 (genes listed for only part of it)
1) Pyruvate => (R)-2-Methylmalate. Reaction R07399. No gene is listed for this step.
2) (R)-2-Methylmalate => 2-Methylmaleate. (R)-2-Methylmalate <=> 2-Methylmaleate + H2O (R03896, EC 4.2.1.35). Catalysed by 3-isopropylmalate/(R)-2-methylmalate dehydratase large subunit: leuC; 3-isopropylmalate/(R)-2-methylmalate dehydratase small subunit: leuD1.
3) 2-Methylmaleate => D-erythro-3-Methylmalate. 2-Methylmaleate + H2O <=> D-erythro-3-Methylmalate (R03898, EC 4.2.1.35). Catalysed by 3-isopropylmalate/(R)-2-methylmalate dehydratase large subunit: leuC; 3-isopropylmalate/(R)-2-methylmalate dehydratase small subunit: leuD1.
4) D-erythro-3-Methylmalate => 2-Oxobutanoate. 2-Oxobutanoate + CO2 + NADH + H+ <=> D-erythro-3-Methylmalate + NAD+ (R00994, EC 1.1.1.85). Catalysed by 3-isopropylmalate dehydrogenase: leuB.

Further reactions
- L-Aspartate => 4-Phospho-L-aspartate. ATP + L-Aspartate <=> ADP + 4-Phospho-L-aspartate (R00480, EC 2.7.2.4). Catalysed by aspartate kinase: lysC (CA12_17650).
- 4-Phospho-L-aspartate => L-Aspartate 4-semialdehyde. L-Aspartate 4-semialdehyde + Orthophosphate + NADP+ <=> 4-Phospho-L-aspartate + NADPH + H+ (R02291, EC 1.2.1.11). Catalysed by aspartate-semialdehyde dehydrogenase: asd (CA12_32530).
- Links 2-Oxoglutarate + L-Phenylalanine and L-Glutamate + Phenylpyruvate. L-Phenylalanine + 2-Oxoglutarate <=> Phenylpyruvate + L-Glutamate (R00694, EC 2.6.1.1). Catalysed by aspartate aminotransferase: CA12_04330, CA12_31290.
- Links 2-Oxoglutarate + L-Tyrosine and L-Glutamate + 3-(4-Hydroxyphenyl)pyruvate. L-Tyrosine + 2-Oxoglutarate <=> 3-(4-Hydroxyphenyl)pyruvate + L-Glutamate (R00734, EC 2.6.1.1). Catalysed by aspartate aminotransferase: CA12_04330, CA12_31290.
- 2-Oxoglutarate => Succinyl-CoA. 2-Oxoglutarate + CoA + NAD+ <=> Succinyl-CoA + CO2 + NADH + H+ (R08549, EC 1.2.1.105). Catalysed by 2-oxoglutarate dehydrogenase E1 component: sucA (CA12_20480); dihydrolipoyl dehydrogenase: lpd3 (CA12_13070), lpdA (CA12_20170); 2-oxoglutarate dehydrogenase E2 component (dihydrolipoamide succinyltransferase): sucB (CA12_13510).
- 2-Oxoadipate => Glutaryl-CoA. 2-Oxoadipate + CoA + NAD+ <=> Glutaryl-CoA + CO2 + NADH + H+ (R01933, EC 1.2.1.-). Catalysed by dihydrolipoyl dehydrogenase: lpd3, lpdA; 2-oxoglutarate dehydrogenase E2 component (dihydrolipoamide succinyltransferase): sucB.
- 2-Oxoadipate <=> L-2-Aminoadipate. L-2-Aminoadipate + 2-Oxoglutarate <=> 2-Oxoadipate + L-Glutamate (R01939, EC 2.6.1.39). Catalysed by 2-aminoadipate transaminase: lysN (CA12_32230).
- Pyruvate => Acetyl-CoA. Pyruvate + CoA + NAD+ <=> Acetyl-CoA + CO2 + NADH + H+ (R00209, EC 1.2.1.104). Catalysed by pyruvate dehydrogenase E1 component: aceE (CA12_20210); dihydrolipoyl dehydrogenase: lpd3, lpdA; pyruvate dehydrogenase E2 component (dihydrolipoyllysine-residue acetyltransferase): aceF (CA12_20200).
- 3-Methyl-2-oxobutanoic acid => 2-Methylpropanoyl-CoA. 3-Methyl-2-oxobutanoic acid + CoA + NAD+ <=> 2-Methylpropanoyl-CoA + CO2 + NADH + H+ (R01210, EC 1.2.1.25). Catalysed by dihydrolipoyl dehydrogenase: lpd3, lpdA.
- 2-Oxobutanoate <=> (S)-2-Aminobutanoate. (S)-2-Aminobutanoate + 2-Oxoglutarate <=> 2-Oxobutanoate + L-Glutamate (R10991, EC 2.6.1.42). Catalysed by branched-chain amino acid aminotransferase: dat, ilvE.
- (S)-3-Methyl-2-oxopentanoic acid => (S)-2-Methylbutanoyl-CoA. (S)-3-Methyl-2-oxopentanoic acid + CoA + NAD+ <=> (S)-2-Methylbutanoyl-CoA + CO2 + NADH + H+ (R03171, EC 1.2.1.25). Catalysed by dihydrolipoyl dehydrogenase: lpd3, lpdA.
- Oxaloacetate <=> L-Aspartate. L-Aspartate + 2-Oxoglutarate <=> Oxaloacetate + L-Glutamate (R00355, EC 2.6.1.1). Catalysed by aspartate aminotransferase: CA12_04330, CA12_31290.
- alpha-Isopropylmalate => (2R,3S)-3-Isopropylmalate. (2R,3S)-3-Isopropylmalate <=> alpha-Isopropylmalate (R10170, EC 4.2.1.33). Catalysed by 3-isopropylmalate/(R)-2-methylmalate dehydratase large subunit: leuC; 3-isopropylmalate/(R)-2-methylmalate dehydratase small subunit: leuD1.
- (2R,3S)-3-Isopropylmalate => 4-Methyl-2-oxopentanoate. (2R,3S)-3-Isopropylmalate + NAD+ <=> 4-Methyl-2-oxopentanoate + CO2 + NADH + H+ (R10052, EC 1.1.1.85). Catalysed by 3-isopropylmalate dehydrogenase: leuB.
- 4-Methyl-2-oxopentanoate <=> L-Leucine. L-Leucine + 2-Oxoglutarate <=> 4-Methyl-2-oxopentanoate + L-Glutamate (R01090, EC 2.6.1.42). Catalysed by branched-chain amino acid aminotransferase: dat, ilvE.
- 4-Methyl-2-oxopentanoate => 3-Methylbutanoyl-CoA. 4-Methyl-2-oxopentanoate + CoA + NAD+ <=> 3-Methylbutanoyl-CoA + CO2 + NADH + H+ (R01651, EC 1.2.1.25). Catalysed by dihydrolipoyl dehydrogenase: lpd3, lpdA.
- L-Alanine <=> Pyruvate. L-Alanine + Glyoxylate <=> Pyruvate + Glycine (R00369, EC 2.6.1.-). Catalysed by 2-aminoadipate transaminase: lysN.
- 2-(2'-Methylthio)ethylmalic acid <=> 3-(2'-Methylthio)ethylmalic acid (R08620, EC 4.2.1.170). Catalysed by 3-isopropylmalate/(R)-2-methylmalate dehydratase large subunit: leuC.
- Links 2-Oxo-5-methylthiopentanoic acid and Homomethionine. 2-Oxo-5-methylthiopentanoic acid + L-Amino acid <=> Homomethionine + 2-Oxo acid (R08622, EC 2.6.1.-). Catalysed by branched-chain amino acid aminotransferase: dat, ilvE.
- 2-(3'-Methylthio)propylmalic acid <=> 3-(3'-Methylthio)propylmalic acid (R08624, EC 4.2.1.170). Catalysed by 3-isopropylmalate/(R)-2-methylmalate dehydratase large subunit: leuC.
- Links 2-Oxo-6-methylthiohexanoic acid and Dihomomethionine. 2-Oxo-6-methylthiohexanoic acid + L-Amino acid <=> Dihomomethionine + 2-Oxo acid (R08626, EC 2.6.1.-). Catalysed by branched-chain amino acid aminotransferase: dat, ilvE.
- 2-(4'-Methylthio)butylmalic acid <=> 3-(4'-Methylthio)butylmalic acid (R08628, EC 4.2.1.170). Catalysed by 3-isopropylmalate/(R)-2-methylmalate dehydratase large subunit: leuC.
- 2-(5'-Methylthio)pentylmalic acid <=> 3-(5'-Methylthio)pentylmalic acid (R08634, EC 4.2.1.170). Catalysed by 3-isopropylmalate/(R)-2-methylmalate dehydratase large subunit: leuC.
- 2-(6'-Methylthio)hexylmalic acid <=> 3-(6'-Methylthio)hexylmalic acid (R08641, EC 4.2.1.170). Catalysed by 3-isopropylmalate/(R)-2-methylmalate dehydratase large subunit: leuC.
- 2-(7'-Methylthio)heptylmalic acid <=> 3-(7'-Methylthio)heptylmalic acid (R08645, EC 4.2.1.170). Catalysed by 3-isopropylmalate/(R)-2-methylmalate dehydratase large subunit: leuC.

This pathway is 2-Oxocarboxylic acid metabolism - Alienimonas californiensis.
KEGG pathway acaf01210
Class: Pathway map

Modules complete in this genome
- Valine/isoleucine biosynthesis, pyruvate => valine / 2-oxobutanoate => isoleucine (M00019)
- Ornithine biosynthesis, glutamate => ornithine (M00028)
- Citrate cycle, first carbon oxidation, oxaloacetate => 2-oxoglutarate (M00010)
- Citrate cycle, second carbon oxidation, 2-oxoglutarate => oxaloacetate (M00011)
- Leucine biosynthesis, 2-oxoisovalerate => 2-oxoisocaproate (M00432)
- Pyruvate oxidation, pyruvate => acetyl-CoA (M00307)
